SRR22360817_bin.7 (ParkinsonLab/Chicken_microbiome): tRNA charging
Organism: an organism or community that the file does not name
5 reactions and 6 genes.

reaction | equation | compartment | EC | gene rule | PMID
rxn06435_c0: L-Cysteine:tRNA(Cys) ligase (AMP-forming) | ATP + L-Cysteine + tRNA(Cys) <=> H+ + AMP + PPi + L-Cysteinyl-tRNA(Cys) | cytosol | 6.1.1.16 | k141_175766_1134_1 | -
rxn06437_c0: L-Glutamine:tRNA(Gln) ligase (AMP-forming) | ATP + L-Glutamine + tRNA(Gln) <=> H+ + AMP + PPi + Gln-tRNA(Gln) | cytosol | 6.1.1.18 | k141_204243_1373_3 | -
rxn06445_c0: L-Proline:tRNA(Pro) ligase (AMP-forming) | ATP + L-Proline + tRNA(Pro) <=> 2 H+ + AMP + PPi + L-Prolyl-tRNA(Pro) | cytosol | 6.1.1.15 | k141_16407_1448_3 or k141_204507_1303_35 | -
rxn06936_c0: L-Aspartate:tRNA(Asp) ligase (AMP-forming) | ATP + L-Aspartate + tRNA(Asp) <=> H+ + AMP + PPi + L-Aspartyl-tRNA(Asp) | cytosol | 6.1.1.23 | k141_134574_569_1648 | -
rxn08857_c0: Lysyl-tRNA synthetase | ATP + L-Lysine + tRNA(Lys) <=> H+ + AMP + PPi + L-Lysine-tRNA (Lys) | cytosol | 6.1.1.6 | k141_182477_3236_1620 | -